beta-Lactam resistance - Corynebacterium pseudotuberculosis 31
KEGG pathway cop01501
Organism: Corynebacterium pseudotuberculosis 31 (Prokaryotes > Bacteria > Actinomycetota > Corynebacterium)
The steps and any description are KEGG's general ones. This genome's genes are matched to them by orthology.
Class: Human Diseases > Drug resistance: antimicrobial

## Interactions and regulation (reference wiring, genes placed by orthology)
- beta-Lactam antibiotics inhibits CP31_07450 [ftsI].
- beta-Lactam antibiotics indirectly activates CP31_04185 [oppA] group (CP31_04185 [oppA], CP31_04190 [oppB], CP31_04195 [oppC], CP31_04200 [oppF]).
- CP31_04185 [oppA] group indirectly activates CP31_10210 [nagZ].

## Genes
- CP31_10210: glycoside hydrolase family 3 protein [K01207; EC 3.2.1.52]
- CP31_04185: ABC transporter substrate-binding protein [K15580]
- CP31_04190: ABC transporter permease subunit [K15581]
- CP31_04195: ABC transporter permease subunit [K15582]
- CP31_04200: dipeptide ABC transporter ATP-binding protein [K10823]
- CP31_07450: penicillin-binding protein 2 [K03587; EC 3.4.16.4]
